Lipopolysaccharide biosynthesis in Mitsuokella multacida DSM 20544
Subsystem of . (ModelSEED/MicrobiomeNotebooks), a genome-scale metabolic model of Mitsuokella multacida DSM 20544. It holds 18 reactions and 18 genes.
The model file names no subsystems; reactions are grouped by the subsystem or pathway that their identifiers have in BiGG, VMH, KEGG or MetaCyc, so a group may be only a fragment of its pathway.

1. phosphoenolpyruvate:D-arabinose-5-phosphate C-(1-carboxyvinyl)transferase (phosphate-hydrolysing, 2-carboxy-2-oxoethyl-forming), EC 2.5.1.55, 4.1.2.16
   H2O + Phosphoenolpyruvate + D-Arabinose5-phosphate => Phosphate + 3-Deoxy-D-manno-octulosonate8-phosphate  (cytosol)
   Genes: JACGKO_01025

2. 3-Deoxy-D-manno-octulosonate-8-phosphate 8-phosphohydrolase, EC 3.1.3.45
   H2O + 3-Deoxy-D-manno-octulosonate8-phosphate => Phosphate + KDO  (cytosol)
   Genes: JACGKO_01035

3. CTP:3-deoxy-D-manno-octulosonate cytidylyltransferase, EC 2.7.7.38
   CTP + KDO => PPi + H+ + CMP-KDO  (cytosol)
   Genes: JACGKO_01020

4. CMP-3-deoxy-D-manno-oct-2-ulosonate:(KDO)-lipid IVA 3-deoxy-D-manno-oct-2-ulosonate transferase, EC 2.4.99.13
   CMP-KDO + KDO-lipid IV(A) <=> CMP + H+ + kdo2-lipid iva  (cytosol)
   Genes: JACGKO_01015

5. Endotoxin Synthesis (lauroyl transferase), EC 2.3.1.-, 2.3.1.241
   kdo2-lipid iva + Dodecanoyl-ACP => Lauroyl-KDO2-lipid IV(A) + ACP  (cytosol)
   Genes: JACGKO_00980 or JACGKO_01040 or JACGKO_00980 or JACGKO_01040

6. CMP-3-deoxy-D-manno-oct-2-ulosonate:lipid IVA 3-deoxy-D-manno-oct-2-ulosonate transferase, EC 2.4.99.12
   CMP-KDO + Lipid IV(A) <=> CMP + H+ + KDO-lipid IV(A)  (cytosol)
   Genes: JACGKO_01015

7. D-glycero-beta-D-manno-heptose-7-phosphate aldose-ketose-isomerase, EC 5.3.1.28
   Sedoheptulose7-phosphate <=> D-Glycero-D-manno-heptose7-phosphate  (cytosol)
   Genes: JACGKO_00365

8. ATP:D-glycero-beta-D-manno-heptose 7-phosphate 1-phosphotransferase, EC 2.7.1.167
   ATP + D-Glycero-D-manno-heptose7-phosphate => ADP + H+ + D-Glycero-D-manno-heptose1-7-bisphosphate  (cytosol)
   Genes: JACGKO_00710 or JACGKO_00690 or JACGKO_00695 or JACGKO_00710 or JACGKO_00690 or JACGKO_00695 or JACGKO_00710

9. D-glycero-beta-D-manno-heptose 1,7-bisphosphate 7-phosphohydrolase, EC 3.1.3.82
   H2O + D-Glycero-D-manno-heptose1-7-bisphosphate => Phosphate + D-Glycero-D-manno-heptose1-phosphate  (cytosol)
   Genes: JACGKO_00720

10. ATP:D-glycero-beta-D-manno-heptose 1-phosphate adenylyltransferase, EC 2.7.7.70
   ATP + D-Glycero-D-manno-heptose1-phosphate => PPi + ADP-D-glycero-D-manno-heptose  (cytosol)
   Genes: JACGKO_00710 or JACGKO_00690 or JACGKO_00695 or JACGKO_00710 or JACGKO_00690 or JACGKO_00695 or JACGKO_00710

11. ADP-D-glycero-D-manno-heptose 6-epimerase, EC 5.1.3.20
   ADP-D-glycero-D-manno-heptose <=> ADP-L-glycero-D-manno-heptose  (cytosol)
   Genes: JACGKO_00715

12. (R)-3-Hydroxytetradecanoly-[acyl-carrier-protein]:UDP-N-acetyl-glucosamine 3-O-(3-hydroxytetradecanoyl)transferase, EC 2.3.1.129
   UDP-N-acetylglucosamine + H+ + HMA => UDP-3-O-(beta-hydroxymyristoyl)-N-acetylglucosamine + ACP  (cytosol)
   Genes: JACGKO_02935 and JACGKO_00995

13. UDP-3-O-[(3R)-3-hydroxymyristoyl]-N-acetylglucosamine amidohydrolase, EC 3.5.1.108
   H2O + UDP-3-O-(beta-hydroxymyristoyl)-N-acetylglucosamine <=> Acetate + UDP-3-O-(beta-hydroxymyristoyl)-D-glucosamine  (cytosol)
   Genes: JACGKO_00985

14. (3R)-3-hydroxymyristoyl-[acyl-carrier protein]:UDP-3-O-[(3R)-3-hydroxymyristoyl]-alpha-D-glucosamine N-acetyltransferase, EC 2.3.1.191
   UDP-3-O-(beta-hydroxymyristoyl)-D-glucosamine + HMA => UDP-2,3-bis(3-hydroxytetradecanoyl)glucosamine + ACP  (cytosol)
   Genes: JACGKO_00975

15. UDP-2,3-bis(3-hydroxytetradecanoyl)glucosamine:2,3-bis-(3-hydroxytetradecanoyl)-alpha-D-glucosaminyl-1-phosphate 2,3-bis(3-hydroxytetradecanoyl)-glucosaminyltransferase, EC 2.4.1.182
   UDP-2,3-bis(3-hydroxytetradecanoyl)glucosamine + Lipid X <=> UDP + Lipid A disaccharide  (cytosol)
   Genes: JACGKO_01005

16. ATP:2,3,2',3'-tetrakis(3-hydroxytetradecanoyl)-D-glucosaminyl-beta-D-1,6-glucosaminyl-alpha-phosphate 4-O'-phosphotransferase, EC 2.7.1.130
   ATP + Lipid A disaccharide => ADP + H+ + Lipid IV(A)  (cytosol)
   Genes: JACGKO_01015

17. UDP-2,3-bis[(3R)-3-hydroxymyristoyl]-alpha-D-glucosamine 2,3-bis[(3R)-3-hydroxymyristoyl]-beta-D-glucosaminyl 1-phosphate phosphohydrolase, EC 3.6.1.54
   H2O + UDP-2,3-bis(3-hydroxytetradecanoyl)glucosamine => 2 H+ + UMP + Lipid X  (cytosol)
   Genes: JACGKO_01000

18. D-glycero-alpha-D-manno-heptose 7-phosphate aldose-ketose-isomerase, EC 5.3.1.28
   Sedoheptulose7-phosphate <=> (5R)-5-[(1R)-1-hydroxy-2-(phosphonatooxy)ethyl]-alpha-D-lyxopyranose  (cytosol)
   Genes: JACGKO_00365